Exchange and demand reactions in Blautia hydrogenotrophica DSM 10507
Subsystem of . (ModelSEED/MicrobiomeNotebooks), a genome-scale metabolic model of Blautia hydrogenotrophica DSM 10507. It holds 113 reactions.

Boundary reactions, extracellular, both ways: BDOH; L-Glutamate; Pb; D-Glucose; Cu2+; Gly-Leu; K+; Phosphonate; D-Ribose; L-Isoleucine; Phosphate; Gly-Cys; Cl-; L-Aspartate; gly-pro-L; Vitamin B12r; Co2+; Ni2+; Maltose; BIOT; L-Cysteine; N-Acetyl-D-glucosamine; MTTL; Cbl; D-Alanine; H2S2O3; H2O; n-Butanol; gly-glu-L; Ala-Leu; Nitrite; Gly-Tyr; Ethanol; L-Leucine; D-Fructose; NH3; Acetaldehyde; ala-L-Thr-L; XAN; Succinate; met-L-ala-L; Galactose; Mn2+; L-Alanine; Agmatine; tungstate; Ornithine; Sulfite; Choline; Riboflavin; gly-asp-L; L-Arginine; Thiamin; O2; Fumarate; D-Mannitol; Glycine; CO2; ala-L-glu-L; H2S; Mg; Melibiose; Tetrathionate; H+; Salicin; Citrate; Thyminose; Enterobactin; Zn2+; Fe2+; Fe-enterochlin; Acetate; Cys-Gly; Sulfate; Gly-Phe; Ciliatine; Pyruvate; BET; Oxalate; Putrescine; D-Lactate; Sucrose; Calomide; Ala-Gln; Vitamin B12; L-alanylglycine; ala-L-asp-L; Hg2+; Ala-His; Gly-Gln; CELB; fe3; Formate; H2; Propionate; TRHL; Cd2+; GLUM; Ala-Ala; Na+; Spermidine; Dulcose; gly-asn-L; Uracil; L-Proline; Ursin; Gly-Met; L-Valine; Taurine; D-Mannose.

Boundary reactions, cytosol, leaves the system: 5'-Deoxyadenosine; Biomass; glycogen(n-1).